One subsystem of AGORA2 Clostridium difficile NAP07, a genome-scale metabolic model of Clostridium difficile NAP07, version 2.01: 5 reactions.

reaction | equation | compartment | EC | gene rule | PMID
Betaine reductase | glycine betaine + 2 H+ + NADH + phosphate → Acetyl phosphate + H2O + NAD+ + trimethylamine | cytosol | 1.21.4.4 | - | -
Glycine reductase | Glycine + 2 H+ + NADH + phosphate → Acetyl phosphate + H2O + NAD+ + Ammonium | cytosol | 1.21.4.2 | - | -
L-isoleucine Stickland reaction, second step | 3-methyl-2-oxopentanoate + H2O + NAD+ → 2-methylbutyrate + CO2 + H+ + NADH | cytosol | - | - | -
L-leucine Stickland reaction, second step | 4-methyl-2-oxopentanoate + H2O + NAD+ → CO2 + H+ + Isovalerate, 3-Methylbutanoate + NADH | cytosol | - | - | -
L-valine Stickland reaction, second step | 3-methyl-2-oxobutanoate + H2O + NAD+ → CO2 + H+ + Isobutyrate, 2-Methylpropanoate + NADH | cytosol | - | - | -

Subsystem: Stickland reaction